Cardiolipin Biosynthesis CL(i-13:0/18:2(9Z,11Z)/i-16:0/a-17:0)[rac] (SMP0407634)

Organism: Mus musculus
Category: Metabolite Pathway / Metabolic

Description:
Cardiolipin (CL) is an important component of the inner mitochondrial membrane where it constitutes about 20% of the total lipid composition. It is essential for the optimal function of numerous enzymes that are involved in mitochondrial energy metabolism (Wikipedia). Cardiolipin biosynthesis occurs mainly in the mitochondria, but there also exists an alternative synthesis route for CDP-diacylglycerol that takes place in the endoplasmic reticulum. This second route may supplement this pathway. All membrane-localized enzymes are coloured dark green in the image. First, dihydroxyacetone phosphate (or glycerone phosphate) from glycolysis is used by the cytosolic enzyme glycerol-3-phosphate dehydrogenase [NAD(+)] to synthesize sn-glycerol 3-phosphate. Second, the mitochondrial outer membrane enzyme glycerol-3-phosphate acyltransferase esterifies an acyl-group to the sn-1 position of sn-glycerol 3-phosphate to form 1-acyl-sn-glycerol 3-phosphate (lysophosphatidic acid or LPA). Third, the enzyme 1-acyl-sn-glycerol-3-phosphate acyltransferase converts LPA into phosphatidic acid (PA or 1,2-diacyl-sn-glycerol 3-phosphate) by esterifying an acyl-group to the sn-2 position of the glycerol backbone. PA is then transferred to the inner mitochondrial membrane to continue cardiolipin synthesis. Fourth, magnesium-dependent phosphatidate cytidylyltransferase catalyzes the conversion of PA into CDP-diacylglycerol. Fifth, CDP-diacylglycerol--glycerol-3-phosphate 3-phosphatidyltransferase synthesizes phosphatidylglycerophosphate (PGP). Sixth, phosphatidylglycerophosphatase and protein-tyrosine phosphatase dephosphorylates PGP to form phosphatidylglycerol (PG). Last, cardiolipin synthase catalyzes the synthesis of cardiolipin by transferring a phosphatidyl group from a second CDP-diacylglycerol to PG. It requires a divalent metal cation cofactor.

References:
PMID 3027100, PMID 3755721, PMID 3015943, PMID 1721057, PMID 16682971, PMID 16141072